Cardiolipin Biosynthesis CL(i-12:0/a-17:0/a-25:0/i-14:0) (SMP0050189, PW051097)

Organism: Homo sapiens
Category: Disease

Reactions and transport
1. NADH + Dihydroxyacetone phosphate + Hydrogen Ion => NAD + Glycerol 3-phosphate; catalyst: Glycerol-3-phosphate dehydrogenase [NAD(+)], cytoplasmic (GPD1)
2. Isododecanoyl-CoA + Glycerol 3-phosphate => Coenzyme A + LPA(i-12:0/0:0); catalyst: Glycerol-3-phosphate acyltransferase 1, mitochondrial (GPAM)
3. LPA(i-12:0/0:0) + Anteisoheptadecanoyl-CoA => Coenzyme A + PA(i-12:0/a-17:0); catalyst: 1-acyl-sn-glycerol-3-phosphate acyltransferase epsilon (AGPAT5)
4. Cytidine triphosphate + PA(i-12:0/a-17:0) => CDP-DG(i-12:0/a-17:0) + Pyrophosphate; catalyst: Phosphatidate cytidylyltransferase 2 (CDS2); EC 2.7.7.41
5. CDP-DG(i-12:0/a-17:0) + Glycerol 3-phosphate => Cytidine monophosphate + PGP(i-12:0/a-17:0); catalyst: CDP-diacylglycerol--glycerol-3-phosphate 3-phosphatidyltransferase, mitochondrial (PGS1); EC 2.7.8.5
6. Water + PGP(i-12:0/a-17:0) => Phosphate + PG(i-12:0/a-17:0); catalyst: Phosphatidylglycerophosphatase and protein-tyrosine phosphatase 1 (PTPMT1)
7. CDP-DG(a-25:0/i-14:0) + PG(i-12:0/a-17:0) => Cytidine monophosphate + CL(i-12:0/a-17:0/a-25:0/i-14:0); catalyst: Cardiolipin synthase (CRLS1)

Linked pathways
Glycolysis via Dihydroxyacetone phosphate

Proteins
Phosphatidate cytidylyltransferase 2 (CDS2, O95674); Cardiolipin synthase (CRLS1, Q9UJA2); CDP-diacylglycerol--glycerol-3-phosphate 3-phosphatidyltransferase, mitochondrial (PGS1, Q32NB8); Glycerol-3-phosphate acyltransferase 1, mitochondrial (GPAM, Q9HCL2); Glycerol-3-phosphate dehydrogenase [NAD(+)], cytoplasmic (GPD1, P21695); Phosphatidylglycerophosphatase and protein-tyrosine phosphatase 1 (PTPMT1, Q8WUK0); 1-acyl-sn-glycerol-3-phosphate acyltransferase epsilon (AGPAT5, Q9NUQ2)

Metabolites
Anteisoheptadecanoyl-CoA; CDP-DG(a-25:0/i-14:0); CDP-DG(i-12:0/a-17:0); CL(i-12:0/a-17:0/a-25:0/i-14:0); Coenzyme A; Cytidine monophosphate; Cytidine triphosphate; Dihydroxyacetone phosphate; Glycerol 3-phosphate; Hydrogen Ion; Isododecanoyl-CoA; LPA(i-12:0/0:0); NAD; NADH; PA(i-12:0/a-17:0); PG(i-12:0/a-17:0); PGP(i-12:0/a-17:0); Phosphate; Pyrophosphate; Water

Description
Cardiolipin (CL) is an important component of the inner mitochondrial membrane where it constitutes about 20% of the total lipid composition. It is essential for the optimal function of numerous enzymes that are involved in mitochondrial energy metabolism. (Wikipedia) Cardiolipin biosynthesis occurs mainly in the mitochondria, but there also exists an alternative synthesis route for CDP-diacylglycerol that takes place in the endoplasmic reticulum. This second route may supplement this pathway. All membrane-localized enzymes are coloured dark green in the image. First, dihydroxyacetone phosphate (or glycerone phosphate) from glycolysis is used by the cytosolic enzyme glycerol-3-phosphate dehydrogenase [NAD(+)] to synthesize sn-glycerol 3-phosphate. Second, the mitochondrial outer membrane enzyme glycerol-3-phosphate acyltransferase esterifies an acyl-group to the sn-1 position of sn-glycerol 3-phosphate to form 1-acyl-sn-glycerol 3-phosphate (lysophosphatidic acid or LPA). Third, the enzyme 1-acyl-sn-glycerol-3-phosphate acyltransferase converts LPA into phosphatidic acid (PA or 1,2-diacyl-sn-glycerol 3-phosphate) by esterifying an acyl-group to the sn-2 position of the glycerol backbone. PA is then transferred to the inner mitochondrial membrane to continue cardiolipin synthesis. Fourth, magnesium-dependent phosphatidate cytidylyltransferase catalyzes the conversion of PA into CDP-diacylglycerol. Fifth, CDP-diacylglycerol--glycerol-3-phosphate 3-phosphatidyltransferase synthesizes phosphatidylglycerophosphate (PGP). Sixth, phosphatidylglycerophosphatase and protein-tyrosine phosphatase dephosphorylates PGP to form phosphatidylglycerol (PG). Last, cardiolipin synthase catalyzes the synthesis of cardiolipin by transferring a phosphatidyl group from a second CDP-diacylglycerol to PG. It requires a divalent metal cation cofactor. Newly synthesized cardiolipins undergo remodeling, a process carried out by the enzyme tafazzin. A mutated tafazzin gene disrupts this post-synthetic remodeling and causes Barth syndrome (BTHS), an X-linked human disease (PMID: 16973164). BTHS patients seem to lack acyl specificity and consequently, many potential cardiolipin species can exist (PMID: 16226238).

References
PMID 16678169, PMID 21173190, PMID 22409430, PMID 18238778, PMID 16460752, PMID 24549054, PMID 7772607, PMID 14702039, PMID 17974005